867914.5 (emmamglass/PATHGENN): Amino sugar and nucleotide sugar metabolism
Organism: Staphylococcus aureus LAC
17 reactions and 22 genes.
The model file names no subsystems; reactions are grouped by the subsystem or pathway that their identifiers have in BiGG, VMH, KEGG or MetaCyc, so a group may be only a fragment of its pathway.
Gene identifiers with a prefix, such as sam:MW0700, appear to be sequence matches in KEGG and can belong to other species.

1. UDP-N-acetylmuramate:NADP+ oxidoreductase (rxn02285_c), EC 1.1.1.158, 1.3.1.98
   UDP-MurNAc + NADP <-> NADPH + H+ + UDP-N-acetylglucosamine enolpyruvate  (cytosol)
   Genes: sam:MW0700

2. UDP-N-acetylmuramate:NADP+ oxidoreductase (rxn02284_c), EC 1.1.1.158, 1.3.1.98
   UDP-MurNAc + NAD <-> NADH + H+ + UDP-N-acetylglucosamine enolpyruvate  (cytosol)
   Genes: sam:MW0700

3. N-Acetylneuraminate pyruvate-lyase (N-acetyl-D-mannosamine-forming) (rxn15267_c), EC 4.1.3.3
   5-acetamido-3,5-dideoxy-D-glycero-beta-D-galacto-non-2-ulopyranosonate <-> N-Acetyl-D-mannosamine + Pyruvate  (cytosol)
   Genes: sam:MW0292

4. Udp-4-Deoxy-4-Formamido-L-Arabinose:Undecaprenyl-Phosphate 4-Deoxy-4-Formamido-L-Arabinosyltransferase (rxn07476_c), EC 2.4.2.-, 2.7.8.30
   UDP-L-Ara4FN + H+ + Undecaprenylphosphate <-> Undecaprenyl phosphate alpha-L-Ara4FN + UDP  (cytosol)
   Genes: dav:DESACE_07045

5. Protein-N(pai)-phosphohistidine:sugar N(pai)-phosphotransferase (rxn15746_c), EC 2.7.1.69
   N-Acetylmuramate + Protein N-pros-phosphohistidine <-> 2-acetamido-3-O-[(1R)-1-carboxylatoethyl]-2-deoxy-6-O-phosphonato-beta-D-glucopyranose + Protein histidine  (cytosol)
   Genes: vhl:BME96_14850 or sac:SACOL1457

6. Protein-N(pai)-phosphohistidine:sugar N(pai)-phosphotransferase (rxn15535_c), EC 2.7.1.69
   N-Acetyl-beta-D-glucosamine + Protein N-pros-phosphohistidine <-> N-Acetyl-D-glucosamine 6-phosphate + Protein histidine  (cytosol)
   Genes: sax:USA300HOU_1715

7. N-Acetyl-D-glucosamine 6-phosphate 2-epimerase (rxn01506_c), EC 5.1.3.9
   N-Acetyl-D-glucosamine 6-phosphate <-> N-Acetylmannosamine 6-phosphate  (cytosol)
   Genes: sar:SAR0315

8. N-Acetyl-D-glucosamine-6-phosphate amidohydrolase (rxn01484_c), EC 3.5.1.25
   H2O + N-Acetyl-D-glucosamine 6-phosphate <-> Acetate + D-Glucosamine phosphate  (cytosol)
   Genes: sac:SACOL0761

9. D-Glucosamine-6-Phosphate Aminohydrolase (Ketol Isomerizing) (rxn15061_c), EC 3.5.99.6
   H2O + D-Glucosamine phosphate <-> NH3 + 6-O-phosphonato-beta-D-fructofuranose  (cytosol)
   Genes: sbac:BVH56_02370 or sau:SA0527

10. Phosphoglucosamine Mutase (rxn32450_c), EC 5.4.2.10
   D-Glucosamine phosphate <-> D-Glucosamine1-phosphate  (cytosol)
   Genes: sac:SACOL2151

11. Glucosamine-1-Phosphate N-Acetyltransferase (rxn30020_c), EC 2.3.1.157
   D-Glucosamine1-phosphate + Acetyl-CoA -> CoA + H+ + N-Acetyl-D-glucosamine1-phosphate  (cytosol)
   Genes: sam:MW0454

12. Udp-N-Acetylglucosamine Diphosphorylase (rxn30068_c), EC 2.7.7.23
   N-Acetyl-D-glucosamine1-phosphate + UTP <-> PPi + UDP-N-acetylglucosamine  (cytosol)
   Genes: sam:MW0454 or pmq:PM3016_6624

13. Phosphoenolpyruvate:Udp-N-Acetyl-D-Glucosamine 1-Carboxyvinyl-Transferase (rxn00461_c), EC 2.5.1.7
   UDP-N-acetylglucosamine + Phosphoenolpyruvate -> UDP-N-acetylglucosamine enolpyruvate + Phosphate  (cytosol)
   Genes: sax:USA300HOU_2090 or sau:SA1926

14. Udp-N-Acetylglucosamine Hydro-Lyase (Inverting; Udp-2-Acetamido-2,6-Dideoxy-Beta-L-Arabino-Hexos-4-Ulose-Forming) (rxn16543_c), EC 4.2.1.115
   UDP-N-acetylglucosamine -> UDP-2-acetamido-2,6-dideoxy-beta-L-arabino-4-hexulose + H2O  (cytosol)
   Genes: sax:USA300HOU_0167 or ggh:GHH_c32060

15. UDP-N-acetyl-D-glucosamine 2-epimerase (rxn00297_c), EC 5.1.3.14
   UDP-N-acetylglucosamine <-> UDP-N-acetyl-D-mannosamine  (cytosol)
   Genes: sah:SaurJH1_2185 or aem:CK911_10465 or sauf:X998_0147

16. UDP-N-acetyl-D-mannosamine:NAD+ 1-oxidoreductase (rxn02377_c), EC 1.1.1.-, 1.1.1.336
   UDP-N-acetyl-D-mannosamine + H2O + 2 NAD <-> UDP-N-acetyl-D-mannosaminouronate + 2 NADH + 3 H+  (cytosol)
   Genes: sac:SACOL0150

17. N-Acetylmuramate 6-Phosphate Hydro-Lyase (N-Acetyl-D-Glucosamine 6-Phosphate Forming) (rxn15745_c), EC 4.2.1.126
   2-acetamido-3-O-[(1R)-1-carboxylatoethyl]-2-deoxy-6-O-phosphonato-beta-D-glucopyranose + H2O <-> D-Lactate + N-Acetyl-D-glucosamine 6-phosphate  (cytosol)
   Genes: sah:SaurJH1_0181